One subsystem of E_coli_KTE31_388739.3_gf_def (MGXlab/DNNGIOR), a genome-scale metabolic model of an organism or community that the file does not name: 10 reactions.
The model file names no subsystems; reactions are grouped by the subsystem or pathway that their identifiers have in BiGG, VMH, KEGG or MetaCyc, so a group may be only a fragment of its pathway.

reaction | equation | compartment | EC | gene rule | PMID
S-(2-Hydroxyacyl)glutathione hydrolase | (R)-S-Lactoylglutathione + H2O → GSH + H+ + D-Lactate | cytosol | 3.1.2.6 | - | -
(R)-S-Lactoylglutathione methylglyoxal-lyase (isomerizing) | (R)-S-Lactoylglutathione ⇌ 2-Oxopropanal + GSH | cytosol | 4.4.1.5 | - | -
(R)-Lactate:NAD+ oxidoreductase | NAD + D-Lactate ⇌ NADH + Pyruvate + H+ | cytosol | 1.1.1.28 | - | -
ATP:pyruvate,water phosphotransferase | H2O + ATP + Pyruvate → Phosphate + AMP + Phosphoenolpyruvate + 3 H+ | cytosol | 2.7.9.2 | - | -
(S)-Lactate:ferricytochrome-c 2-oxidoreductase | 2 Cytochrome c3+ + L-Lactate ⇌ Pyruvate + 2 H+ + 2 Cytochrome c2+ | cytosol | 1.1.2.3 | - | -
(R)-Lactate:ferricytochrome-c 2-oxidoreductase | 2 Cytochrome c3+ + D-Lactate ⇌ 2 Cytochrome c2+ + Pyruvate + 2 H+ | cytosol | 1.1.2.4 | - | -
ATP:pyruvate,orthophosphate phosphotransferase | ATP + Phosphate + Pyruvate → PPi + AMP + Phosphoenolpyruvate + 2 H+ | cytosol | 2.7.9.1 | - | -
(S)-lactaldehyde:NAD+ oxidoreductase | L-Lactaldehyde + H2O + NAD ⇌ NADH + 2 H+ + L-Lactate | cytosol | 1.2.1.-, 1.2.1.21, 1.2.1.22 | - | -
L-Malate glyoxylate-lyase (CoA-acetylating) | H2O + Acetyl-CoA + Glyoxalate → CoA + H+ + L-Malate | cytosol | 2.3.3.9, 4.1.3.2 | - | -
(S)-Malate:NADP+ oxidoreductase(oxaloacetate-decarboxylating) | NADP + L-Malate → NADPH + CO2 + Pyruvate | cytosol | 1.1.1.40 | - | -

Subsystem: Pyruvate metabolism